One subsystem of TBhypo3219Balanced (celawson87/reverseEcology), a genome-scale metabolic model of an organism or community that the file does not name: 7 reactions and 1 gene.

- H+ + Phosphate + Deoxyguanosine <-> Guanine + deoxyribose-1-phosphate in the cytoplasm. Deoxyguanosine:orthophosphate ribosyltransferase (EC 2.4.2.1, 2.4.2.4), encoded by kb|g.234901.CDS.15.
- H+ + Phosphate + Guanosine <-> Guanine + Ribose 1-phosphate in the cytoplasm. guanosine:orthophosphate ribosyltransferase (EC 2.4.2.1, 2.4.2.15), encoded by kb|g.234901.CDS.15.
- H+ + Phosphate + Xanthosine <-> Ribose 1-phosphate + XAN in the cytoplasm. Xanthosine:orthophosphate ribosyltransferase (EC 2.4.2.1), encoded by kb|g.234901.CDS.15.
- H+ + Phosphate + Adenosine <-> Ribose 1-phosphate + Adenine in the cytoplasm. Adenosine:orthophosphate ribosyltransferase (EC 2.4.2.1), encoded by kb|g.234901.CDS.15.
- H+ + Phosphate + Deoxyadenosine <-> deoxyribose-1-phosphate + Adenine in the cytoplasm. Deoxyadenosine:orthophosphate ribosyltransferase (EC 2.4.2.1, 2.4.2.4), encoded by kb|g.234901.CDS.15.
- H+ + Phosphate + Deoxyinosine <-> deoxyribose-1-phosphate + HYXN in the cytoplasm. Deoxyinosine:orthophosphate ribosyltransferase (EC 2.4.2.1, 2.4.2.4), encoded by kb|g.234901.CDS.15.
- H+ + Phosphate + Inosine <-> Ribose 1-phosphate + HYXN in the cytoplasm. inosine:orthophosphate ribosyltransferase (EC 2.4.2.1, 2.4.2.15), encoded by kb|g.234901.CDS.15.

Subsystem: Xanthosine utilization (xap region)